AGORA2 Acinetobacter baumannii AB TG2026: Inositol phosphate metabolism
Organism: Acinetobacter baumannii AB TG2026
3 reactions and 1 gene.

1. Myo-Inositol 1-Phosphatase (MI1PP), EC 3.1.3.25
   H2O + 1D-myo-inositol 1-phosphate(2-) → myo-inositol + phosphate  (cytosol)
   Genes: B774_RS0100375

2. Myo-Inositol 3-Phosphatase (MI3PP), EC 3.1.3.25
   H2O + 1D-myo-inositol 3-phosphate(2-) → myo-inositol + phosphate  (cytosol)
   Genes: B774_RS0100375

3. Myo-Inositol 4-Phosphatase (MI4PP), EC 3.1.3.25
   H2O + 1D-myo-inositol 4-phosphate(2-) → myo-inositol + phosphate  (cytosol)
   Genes: B774_RS0100375